Purine catabolism in Streptococcus pneumoniae R6M2 PG
Subsystem of AGORA2 Streptococcus pneumoniae R6M2 PG, a genome-scale metabolic model of Streptococcus pneumoniae R6M2 PG, version 2.01. It holds 7 reactions and 6 genes.

1. 5aizc decarboxylase (5AIZCDC), EC 4.1.1.21
   5-amino-1-(5-phospho-D-ribosyl)imidazole-4-carboxylate + proton => 5-amino-1-(5-phospho-D-ribosyl)imidazole + Carbon dioxide  (cytosol)
   Genes: (KQY_RS0102340 and KQY_RS0102345) or KQY_RS0102345 or KQY_RS0102340

2. Purine-Nucleoside Phosphorylase (Deoxyadenosine) (PUNP2), EC 2.4.2.1
   2-deoxyadenosine + hydrogenphosphate <=> 2-Deoxy-D-ribose 1-phosphate + Adenine  (cytosol)
   Genes: KQY_RS0101115 or KQY_RS0101135

3. Purine-Nucleoside Phosphorylase (Deoxyguanosine) (PUNP4), EC 2.4.2.1, 2.4.2.4
   Deoxyguanosine + hydrogenphosphate <=> 2-Deoxy-D-ribose 1-phosphate + Guanine  (cytosol)
   Genes: KQY_RS0101135 or KQY_RS0101115

4. Purine-Nucleoside Phosphorylase (Deoxyinosine) (PUNP6), EC 2.4.2.1, 2.4.2.4
   Deoxyinosine + hydrogenphosphate <=> 2-Deoxy-D-ribose 1-phosphate + Hypoxanthine  (cytosol)
   Genes: KQY_RS0101115 or KQY_RS0101135

5. Purine-Nucleoside Phosphorylase (Inosine) (PUNP5), EC 2.4.2.1, 2.4.2.15
   Inosine + hydrogenphosphate <=> Hypoxanthine + alpha-D-Ribose 1-phosphate  (cytosol)
   Genes: KQY_RS0101115 or KQY_RS0101135

6. Purine-Nucleoside Phosphorylase (Guanosine) (PUNP3), EC 2.4.2.1, 2.4.2.15
   Guanosine + hydrogenphosphate <=> Guanine + alpha-D-Ribose 1-phosphate  (cytosol)
   Genes: KQY_RS0101115 or KQY_RS0101135

7. xanthine phosphoribosyltransferase (XPPT), EC 2.4.2.22, 2.4.2.8
   5-Phospho-alpha-D-ribose 1-diphosphate + Xanthine => Diphosphate + Xanthosine 5-phosphate  (cytosol)
   Genes: KQY_RS0102665 or KQY_RS0106300

Genes: KQY_RS0102340, KQY_RS0102345, KQY_RS0101115, KQY_RS0101135, KQY_RS0102665, KQY_RS0106300